Fatty Acid Degradation in Bacteroides finegoldii
Subsystem of 338188.169 (emmamglass/ProbioticsAndWomensHealth), a genome-scale metabolic model of Bacteroides finegoldii. It holds 5 reactions and 4 genes.
The model file names no subsystems; reactions are grouped by the subsystem or pathway that their identifiers have in BiGG, VMH, KEGG or MetaCyc, so a group may be only a fragment of its pathway.
Gene identifiers with a prefix, such as dml:Dmul_11600, appear to be sequence matches in KEGG and can belong to other species.

- Butyryl-CoA + FAD ⇌ Crotonyl-CoA + FADH2 in the cytosol. Butanoyl-CoA:oxygen 2-oxidoreductase (EC 1.3.3.6, 1.3.8.1, 1.3.99.-), encoded by dml:Dmul_11600 or ctc:CTC_01387 or laj:A0128_11770.
- (2E)-Dodecenoyl-CoA + FADH2 → Lauroyl-CoA + FAD in the cytosol. Lauroyl-CoA:(acceptor) 2,3-oxidoreductase (EC 1.3.3.6, 1.3.99.-, 1.3.99.13), encoded by dml:Dmul_11600 or laj:A0128_11770.
- (2E)-Octenoyl-CoA + FADH2 → Octanoyl-CoA + FAD in the cytosol. Octanoyl-CoA:oxygen 2-oxidoreductase (EC 1.3.3.6, 1.3.99.-, 1.3.99.13), encoded by dml:Dmul_11600 or laj:A0128_11770.
- (2E)-Decenoyl-CoA + FADH2 → Decanoyl-CoA + FAD in the cytosol. Decanoyl-CoA:(acceptor) 2,3-oxidoreductase (EC 1.3.3.6, 1.3.99.-, 1.3.99.13), encoded by dml:Dmul_11600 or laj:A0128_11770.
- 1-Alcohol + NAD ⇌ NADH + H+ + RCHO in the cytosol. primary_alcohol:NAD+ oxidoreductase (EC 1.1.1.1, 1.1.1.71), encoded by bfr:BF1290.